AGORA2 Streptococcus mutans TCI 152: Peptide metabolism
Organism: Streptococcus mutans TCI 152
18 reactions and 3 genes.

1. Hydrolysis of L-alanyl-L-aspartate, EC 3.4.11.23
   L-alanyl-L-aspartate + H2O <-> L-alanine + L-aspartate  (cytosol)
   Genes: (K7K_RS0106785 or WP_002262966.1) or K7K_RS0108025

2. Hydrolysis of L-alanyl-L-glutamine, EC 3.4.11.23
   L-alanyl-L-glutamine + H2O <-> L-alanine + L-glutamine  (cytosol)
   Genes: (WP_002262966.1 or K7K_RS0106785) or K7K_RS0108025

3. Hydrolysis of L-alanyl-L-glutamate, EC 3.4.11.23
   L-alanyl-L-glutamate + H2O <-> L-alanine + L-glutamate  (cytosol)
   Genes: (WP_002262966.1 or K7K_RS0106785) or K7K_RS0108025

4. Hydrolysis of L-alanylglycine, EC 3.4.11.23
   L-alanylglycine + H2O <-> L-alanine + Glycine  (cytosol)
   Genes: (WP_002262966.1 or K7K_RS0106785) or K7K_RS0108025

5. Hydrolysis of L-alanyl-L-histidine, EC 3.4.11.23
   L-alanyl-L-histidine + H2O <-> L-alanine + L-histidine  (cytosol)
   Genes: (K7K_RS0106785 or WP_002262966.1) or K7K_RS0108025

6. Hydrolysis of L-alanyl-L-leucine, EC 3.4.11.23
   L-alanyl-L-leucine + H2O <-> L-alanine + L-leucine  (cytosol)
   Genes: (WP_002262966.1 or K7K_RS0106785) or K7K_RS0108025

7. Hydrolysis of L-alanyl-L-threonine, EC 3.4.11.23
   L-alanyl-L-threonine + H2O <-> L-alanine + L-threonine  (cytosol)
   Genes: (K7K_RS0106785 or WP_002262966.1) or K7K_RS0108025

8. Hydrolysis of L-methionyl-L-alanine, EC 3.4.11.23
   H2O + L-methionyl-L-alanine <-> L-alanine + L-methionine  (cytosol)
   Genes: (WP_002262966.1 or K7K_RS0106785) or K7K_RS0108025

9. Hydrolysis of Glycyl-L-methionine, EC 3.4.11.23
   Glycyl-L-methionine + H2O <-> Glycine + L-methionine  (cytosol)
   Genes: (K7K_RS0106785 or WP_002262966.1) or K7K_RS0108025

10. Hydrolysis of Glycyl-L-asparagine, EC 3.4.11.23
   Glycyl-L-asparagine + H2O <-> L-asparagine + Glycine  (cytosol)
   Genes: (K7K_RS0106785 or WP_002262966.1) or K7K_RS0108025

11. Hydrolysis of Glycyl-L-aspartate, EC 3.4.11.23
   Glycyl-L-aspartate + H2O <-> L-aspartate + Glycine  (cytosol)
   Genes: (WP_002262966.1 or K7K_RS0106785) or K7K_RS0108025

12. Hydrolysis of Glycyl-L-glutamine, EC 3.4.11.23
   Glycyl-L-glutamine + H2O <-> L-glutamine + Glycine  (cytosol)
   Genes: (K7K_RS0106785 or WP_002262966.1) or K7K_RS0108025

13. Hydrolysis of Glycyl-L-glutamate, EC 3.4.11.23
   Glycyl-L-glutamate + H2O <-> L-glutamate + Glycine  (cytosol)
   Genes: (WP_002262966.1 or K7K_RS0106785) or K7K_RS0108025

14. Hydrolysis of Glycylleucine, EC 3.4.11.2
   Glycylleucine + H2O <-> Glycine + L-leucine  (cytosol)
   Genes: (WP_002262966.1 or K7K_RS0106785) or K7K_RS0108025

15. Hydrolysis of Glycylphenylalanine, EC 3.4.11.2
   Glycylphenylalanine + H2O <-> Glycine + L-phenylalanine  (cytosol)
   Genes: (WP_002262966.1 or K7K_RS0106785) or K7K_RS0108025

16. Hydrolysis of Prolylglycine, EC 3.4.13.18
   Glycylproline + H2O <-> Glycine + L-proline  (cytosol)
   Genes: (K7K_RS0106785 or WP_002262966.1) or K7K_RS0108025

17. Hydrolysis of Glycyl-L-tyrosine, EC 3.4.11.23
   Glycyl-L-tyrosine + H2O <-> Glycine + L-tyrosine  (cytosol)
   Genes: (K7K_RS0106785 or WP_002262966.1) or K7K_RS0108025

18. Gly-Cys aminopeptidase
   Gly-Cys + H2O -> L-cysteine + Glycine  (cytosol)
   Genes: (WP_002262966.1 or K7K_RS0106785) or K7K_RS0108025